Leptolyngbya_sp.O-77 (paromita98/RECONSTRUCTION-OF-GENOME-SCALE-METABOLIC-MODEL): L-phenylalanine biosynthesis III (cytosolic, plants)
Organism: an organism or community that the file does not name
4 reactions and 3 genes.

1. L-arogenate:2-oxoglutarate aminotransferase, EC 2.6.1.78
   Oxaloacetate + Pretyrosine <=> L-Aspartate + Prephenate  (cytosol)
   Genes: NZ_AP017367_1_1030362_1029211 or NZ_AP017367_1_4654066_4652891 or NZ_AP017367_1_504158_505339
   KEGG R01731; MetaNetX MNXR107146

2. L-Phenylalanine:2-oxoglutarate aminotransferase, EC 2.6.1.1, 2.6.1.57, 2.6.1.27
   2-Oxoglutarate + L-Phenylalanine <=> L-Glutamate + Phenylpyruvate  (cytosol)
   Genes: NZ_AP017367_1_1030362_1029211 or NZ_AP017367_1_4654066_4652891 or NZ_AP017367_1_504158_505339
   MetaNetX MNXR102631

3. L-Tyrosine:2-oxoglutarate aminotransferase, EC 2.6.1.1
   2-Oxoglutarate + L-Tyrosine <=> L-Glutamate + p-hydroxyphenylpyruvate  (cytosol)
   Genes: NZ_AP017367_1_1030362_1029211 or NZ_AP017367_1_4654066_4652891 or NZ_AP017367_1_504158_505339
   KEGG R00734; MetaNetX MNXR105000

4. 2-keto-4-methylthiobutyrate transamination, EC 2.6.1.57
   L-Glutamate + 4-methylthio 2-oxobutyrate <=> 2-Oxoglutarate + L-Methionine  (cytosol)
   Genes: NZ_AP017367_1_4654066_4652891 or NZ_AP017367_1_504158_505339
   KEGG R07396; MetaNetX MNXR95923

Genes: NZ_AP017367_1_1030362_1029211, NZ_AP017367_1_4654066_4652891, NZ_AP017367_1_504158_505339